A KEGG organism pathway
Organism: Streptomyces sp. VN1 (Prokaryotes > Bacteria > Actinomycetota > Streptomyces)
Derived from the reference map by orthology, which does not show that the pathway is active here.
Only part of this genome's gene assignments is listed here.

[Genes]
  ligA (EZV63_25675): DNA ligase (NAD+) [K01972; EC 6.5.1.2]
  polA (EZV63_08180): DNA polymerase I [K02335; EC 2.7.7.7]
  uvrB (EZV63_07965): excinuclease ABC subunit B [K03702]
  uvrC (EZV63_07900): excinuclease ABC subunit C [K03703]
  mfd (EZV63_13890): transcription-repair coupling factor (superfamily II helicase) [K03723; EC 5.6.2.4]

Name of this pathway: Nucleotide excision repair - Streptomyces sp. VN1
KEGG pathway strv03420
Class: Genetic Information Processing > Replication and repair
